Reactions with no subsystem in Methylocystis parvus (part 2 of 3)
Subsystem of Methylocystis_parvus (xinlia/BuildGEM), a genome-scale metabolic model of Methylocystis parvus. It holds 378 reactions and 264 genes.

85. 12-methyl-3-hydroxy-tetra-decanoyl-ACP hydro-lyase, EC 4.2.1.0
   12-methyl-3-hydroxy-tetra-decanoyl-ACP => H2O + 12-methyl-trans-tetra-dec-2-enoyl-ACP  (cytosol_0)

86. 12-methyl-trans-tetra-dec-2-enoyl-ACP:NAD+ oxidoreductase (A-specific), EC 1.3.1.0
   NADH + H+ + 12-methyl-trans-tetra-dec-2-enoyl-ACP => NAD + 12-methyl-tetra-decanoyl-ACP  (cytosol_0)
   Genes: 6666666.378008.peg.3316 or 6666666.378008.peg.557 or 6666666.378008.peg.1675 or 6666666.378008.peg.1473 or 6666666.378008.peg.3316 or 6666666.378008.peg.557 or 6666666.378008.peg.1675 or 6666666.378008.peg.1473

87. 12-methyl-tetra-decanoyl-ACP:malonyl-[acyl-carrier-protein] C-acyltransferase (decarboxylating), EC 2.3.1.0
   Malonyl-acyl-carrierprotein- + 12-methyl-tetra-decanoyl-ACP => CO2 + ACP + 14-methyl-3-oxo-hexa-decanoyl-ACP  (cytosol_0)
   Genes: 6666666.378008.peg.3755 or 6666666.378008.peg.2887 or 6666666.378008.peg.3755 or 6666666.378008.peg.2887 or 6666666.378008.peg.957 or 6666666.378008.peg.4759 or 6666666.378008.peg.1198 or 6666666.378008.peg.957 or 6666666.378008.peg.4759 or 6666666.378008.peg.1198 or 6666666.378008.peg.957 or 6666666.378008.peg.4759 or 6666666.378008.peg.1198

88. 14-methyl-3-oxo-hexa-decanoyl-ACP:NADP+ oxidoreductase, EC 1.1.1.0
   NADPH + H+ + 14-methyl-3-oxo-hexa-decanoyl-ACP <=> NADP + 14-methyl-3-hydroxy-hexa-decanoyl-ACP  (cytosol_0)
   Genes: 6666666.378008.peg.1614 or 6666666.378008.peg.3071 or 6666666.378008.peg.1195 or 6666666.378008.peg.2985 or 6666666.378008.peg.3363 or 6666666.378008.peg.2893 or 6666666.378008.peg.1614 or 6666666.378008.peg.3071 or 6666666.378008.peg.1195 or 6666666.378008.peg.2985 or 6666666.378008.peg.3363 or 6666666.378008.peg.2893 or 6666666.378008.peg.1614 or 6666666.378008.peg.3071 or 6666666.378008.peg.1195 or 6666666.378008.peg.2985 or 6666666.378008.peg.3363 or 6666666.378008.peg.2893 or 6666666.378008.peg.1614 or 6666666.378008.peg.3071 or 6666666.378008.peg.1195 or 6666666.378008.peg.2985 or 6666666.378008.peg.3363 or 6666666.378008.peg.2893 or 6666666.378008.peg.1614 or 6666666.378008.peg.3071 or 6666666.378008.peg.1195 or 6666666.378008.peg.2985 or 6666666.378008.peg.3363 or 6666666.378008.peg.2893 or 6666666.378008.peg.1614 or 6666666.378008.peg.3071 or 6666666.378008.peg.1195 or 6666666.378008.peg.2985 or 6666666.378008.peg.3363 or 6666666.378008.peg.2893

89. 14-methyl-3-hydroxy-hexa-decanoyl-ACP hydro-lyase, EC 4.2.1.0
   14-methyl-3-hydroxy-hexa-decanoyl-ACP => H2O + 14-methyl-trans-hexa-dec-2-enoyl-ACP  (cytosol_0)

90. 14-methyl-trans-hexa-dec-2-enoyl-ACP:NAD+ oxidoreductase (A-specific), EC 1.3.1.0
   NADH + H+ + 14-methyl-trans-hexa-dec-2-enoyl-ACP => NAD + 14-methyl-hexa-decanoyl-ACP  (cytosol_0)
   Genes: 6666666.378008.peg.3316 or 6666666.378008.peg.557 or 6666666.378008.peg.1675 or 6666666.378008.peg.1473 or 6666666.378008.peg.3316 or 6666666.378008.peg.557 or 6666666.378008.peg.1675 or 6666666.378008.peg.1473

91. DNA replication
   => DNA replication  (cytosol_0)
   Genes: 6666666.378008.peg.3198 or 6666666.378008.peg.4254 or 6666666.378008.peg.3995 or 6666666.378008.peg.148 or 6666666.378008.peg.2534 or 6666666.378008.peg.63 or 6666666.378008.peg.3737 or 6666666.378008.peg.3198 or 6666666.378008.peg.4254 or 6666666.378008.peg.3995 or 6666666.378008.peg.801 or 6666666.378008.peg.3198 or 6666666.378008.peg.4254 or 6666666.378008.peg.3995 or 6666666.378008.peg.1428 or 6666666.378008.peg.1417 or 6666666.378008.peg.2292 or 6666666.378008.peg.2225 or 6666666.378008.peg.3198 or 6666666.378008.peg.4254 or 6666666.378008.peg.3995 or 6666666.378008.peg.5 or 6666666.378008.peg.1428 or 6666666.378008.peg.1417 or 6666666.378008.peg.3994 or 6666666.378008.peg.3198 or 6666666.378008.peg.4254 or 6666666.378008.peg.3995 or 6666666.378008.peg.4668 or 6666666.378008.peg.36 or 6666666.378008.peg.2728 or 6666666.378008.peg.3728 or 6666666.378008.peg.3588 or 6666666.378008.peg.2700 or 6666666.378008.peg.2100 or 6666666.378008.peg.2292 or 6666666.378008.peg.2225 or 6666666.378008.peg.3198 or 6666666.378008.peg.4254 or 6666666.378008.peg.3995 or 6666666.378008.peg.3431 or 6666666.378008.peg.148 or 6666666.378008.peg.3728 or 6666666.378008.peg.3588

92. aminopeptidase, EC 3.4.13.18
   H2O + gly-asp-L <=> Glycine + L-Aspartate  (cytosol_0)
   Genes: 6666666.378008.peg.2303 or 6666666.378008.peg.1363 or 6666666.378008.peg.157 or 6666666.378008.peg.1300 or 6666666.378008.peg.157 or 6666666.378008.peg.2861

93. Gly-Phe aminopeptidase, EC 3.4.11.2
   H2O + Gly-Phe <=> Glycine + L-Phenylalanine  (cytosol_0)
   Genes: 6666666.378008.peg.2303 or 6666666.378008.peg.1363 or 6666666.378008.peg.157 or 6666666.378008.peg.1300 or 6666666.378008.peg.157 or 6666666.378008.peg.2861

94. aminopeptidase, EC 3.4.13.18
   H2O + L-alanylglycine <=> Glycine + L-Alanine  (cytosol_0)

95. Gly-Try aminopeptidase, EC 3.4.11.2
   H2O + Gly-Tyr <=> Glycine + L-Tyrosine  (cytosol_0)
   Genes: 6666666.378008.peg.2303 or 6666666.378008.peg.1363 or 6666666.378008.peg.157 or 6666666.378008.peg.1300 or 6666666.378008.peg.157 or 6666666.378008.peg.2861

96. aminopeptidase, EC 3.4.13.18
   H2O + Gly-Gln <=> Glycine + L-Glutamine  (cytosol_0)
   Genes: 6666666.378008.peg.2303 or 6666666.378008.peg.1363 or 6666666.378008.peg.157 or 6666666.378008.peg.1300 or 6666666.378008.peg.157 or 6666666.378008.peg.2861

97. Gly-Cys aminopeptidase, EC 3.4.11.2
   H2O + Gly-Cys <=> Glycine + L-Cysteine  (cytosol_0)
   Genes: 6666666.378008.peg.2303 or 6666666.378008.peg.1363 or 6666666.378008.peg.157 or 6666666.378008.peg.1300 or 6666666.378008.peg.157 or 6666666.378008.peg.2861

98. methionyl aminopeptidase
   H2O + gly-glu-L <=> L-Glutamate + Glycine  (cytosol_0)
   Genes: 6666666.378008.peg.2303 or 6666666.378008.peg.1363 or 6666666.378008.peg.157 or 6666666.378008.peg.1300 or 6666666.378008.peg.157 or 6666666.378008.peg.2861

99. methionyl aminopeptidase
   H2O + ala-L-glu-L <=> L-Glutamate + L-Alanine  (cytosol_0)
   Genes: 6666666.378008.peg.2303 or 6666666.378008.peg.1363 or 6666666.378008.peg.157 or 6666666.378008.peg.1300 or 6666666.378008.peg.157 or 6666666.378008.peg.2861

100. 4-Hydroxy-L-glutamate:2-oxoglutarate aminotransferase, EC 2.6.1.23
   2-Oxoglutarate + 4-Hydroxy-L-glutamate <=> L-Glutamate + 4-Hydroxy-2-oxoglutarate  (cytosol_0)
   Genes: 6666666.378008.peg.1821 or 6666666.378008.peg.786 or 6666666.378008.peg.2248 or 6666666.378008.peg.4754 or 6666666.378008.peg.786 or 6666666.378008.peg.2248 or 6666666.378008.peg.4754

101. ATP:L-glutamate 1-phosphotransferase, EC 2.7.2.13
   ATP + L-Glutamate + H+ <=> ADP + L-Glutamyl 1-phosphate  (cytosol_0)
   Genes: 6666666.378008.peg.1511

102. N-succinyl-L-2,6 diaminoheptanedioate transferase
   L-Glutamate + N-Succinyl-L-2-amino-6-oxopimelate <=> 2-Oxoglutarate + N-Succinyl-L-2,6-diaminopimelate  (cytosol_0)
   Genes: 6666666.378008.peg.3301 or 6666666.378008.peg.3301

103. rxn1.1.99.2_c0
   2-Oxoglutarate + FADH2 => FAD + 2-Hydroxyglutarate  (cytosol_0)
   Genes: 6666666.378008.peg.372

104. methionyl aminopeptidase
   H2O + ala-L-Thr-L <=> L-Alanine + L-Threonine  (cytosol_0)
   Genes: 6666666.378008.peg.2303 or 6666666.378008.peg.1363 or 6666666.378008.peg.157 or 6666666.378008.peg.1300 or 6666666.378008.peg.157 or 6666666.378008.peg.2861

105. aminopeptidase, EC 3.4.13.18
   H2O + Ala-Gln <=> L-Alanine + L-Glutamine  (cytosol_0)
   Genes: 6666666.378008.peg.2303 or 6666666.378008.peg.1363 or 6666666.378008.peg.157 or 6666666.378008.peg.1300 or 6666666.378008.peg.157 or 6666666.378008.peg.2861

106. aminopeptidase, EC 3.4.13.18
   H2O + ala-L-asp-L <=> L-Alanine + L-Aspartate  (cytosol_0)
   Genes: 6666666.378008.peg.2303 or 6666666.378008.peg.1363 or 6666666.378008.peg.157 or 6666666.378008.peg.1300 or 6666666.378008.peg.157 or 6666666.378008.peg.2861

107. aminopeptidase, EC 3.4.13.18
   H2O + Ala-His <=> L-Alanine + L-Histidine  (cytosol_0)
   Genes: 6666666.378008.peg.2303 or 6666666.378008.peg.1363 or 6666666.378008.peg.157 or 6666666.378008.peg.1300 or 6666666.378008.peg.157 or 6666666.378008.peg.2861

108. methionyl aminopeptidase
   H2O + H+ + met-L-ala-L <=> L-Alanine + L-Methionine  (cytosol_0)
   Genes: 6666666.378008.peg.2303 or 6666666.378008.peg.1363 or 6666666.378008.peg.157 or 6666666.378008.peg.1300 or 6666666.378008.peg.157 or 6666666.378008.peg.2861

109. aminopeptidase, EC 3.4.13.18
   H2O + Gly-Met <=> Glycine + L-Methionine  (cytosol_0)
   Genes: 6666666.378008.peg.2303 or 6666666.378008.peg.1363 or 6666666.378008.peg.157 or 6666666.378008.peg.1300 or 6666666.378008.peg.157 or 6666666.378008.peg.2861

110. Gly-Leu aminopeptidase, EC 3.4.11.2
   H2O + Gly-Leu <=> Glycine + L-Leucine  (cytosol_0)
   Genes: 6666666.378008.peg.2303 or 6666666.378008.peg.1363 or 6666666.378008.peg.157 or 6666666.378008.peg.1300 or 6666666.378008.peg.157 or 6666666.378008.peg.2861

111. Glycodeoxycholate amidohydrolase, EC 3.5.1.24
   H2O + Glycodeoxycholate <=> Glycine + Deoxycholate  (cytosol_0)
   Genes: 6666666.378008.peg.4722 or 6666666.378008.peg.4722

112. methionyl aminopeptidase
   H2O + gly-asn-L <=> Glycine + L-Asparagine  (cytosol_0)
   Genes: 6666666.378008.peg.2303 or 6666666.378008.peg.1363 or 6666666.378008.peg.157 or 6666666.378008.peg.1300 or 6666666.378008.peg.157 or 6666666.378008.peg.2861

113. Taurodeoxycholate amidohydrolase, EC 3.5.1.24
   H2O + Taurodeoxycholate <=> Taurine + Deoxycholate  (cytosol_0)

114. N(alpha)-Benzyloxycarbonyl-L-leucine urethanehydrolase, EC 3.5.1.64
   H2O + H+ + N(alpha)-Benzyloxycarbonyl-L-leucine <=> CO2 + L-Leucine + Phenylcarbinol  (cytosol_0)
   Genes: 6666666.378008.peg.745

115. Acetyl-CoA:L-histidine N-acetyltransferase, EC 2.3.1.33
   Acetyl-CoA + L-Histidine <=> CoA + H+ + N-Acetyl-L-histidine  (cytosol_0)
   Genes: 6666666.378008.peg.3562

116. L-Histidinol:NAD+ oxidoreductase, EC 1.1.1.23
   H2O + 2 NAD + L-Histidinol <=> 2 NADH + 3 H+ + L-Histidine  (cytosol_0)
   Genes: 6666666.378008.peg.3380

117. thiazole phosphate synthesis
   ATP + L-Tyrosine + L-Cysteine + 1-deoxy-D-xylulose5-phosphate => H2O + CO2 + PPi + AMP + L-Alanine + 2 H+ + 4-Methyl-5--2-phosphoethyl-thiazole + 4-Hydroxy-benzylalcohol  (cytosol_0)
   Genes: 6666666.378008.peg.25 or 6666666.378008.peg.584 or 6666666.378008.peg.25 or 6666666.378008.peg.584

118. L phenylalanine tetrahydrobiopterin oxygen oxidoreductase4 hydroxylating, EC 1.14.16.1
   O2 + L-Phenylalanine + Tetrahydrobiopterin => L-Tyrosine + 4a-Hydroxytetrahydrobiopterin  (cytosol_0)
   Genes: 6666666.378008.peg.1968

119. 4a-hydroxytetrahydrobiopterin hydro-lyase, EC 4.2.1.96
   4a-Hydroxytetrahydrobiopterin <=> H2O + Dihydrobiopterin  (cytosol_0)
   Genes: 6666666.378008.peg.394

120. ATP:guanidinoethyyl-methyl-phosphate phosphotransferase, EC 2.7.3.7
   ATP + Guanidinoethyl methyl phosphate <=> ADP + H+ + N'-Phosphoguanidinoethyl methyl phosphate  (cytosol_0)
   Genes: 6666666.378008.peg.2291

121. Sulfate adenyltransferase
   H2O + ATP + GTP + Sulfate => Phosphate + PPi + GDP + H+ + APS  (cytosol_0)
   Genes: 6666666.378008.peg.939 or 6666666.378008.peg.939 or 6666666.378008.peg.940 or 6666666.378008.peg.940

122. O-Succinylbenzoyl-CoA 1,4-dihydroxy-2-naphthoate-lyase, EC 4.1.3.36
   Succinylbenzoyl-CoA => CoA + 1-4-Dihydroxy-2-naphthoate  (cytosol_0)

123. Lysophospholipase L1 (2-acylglycerophosphoethanolamine, n-C16:1) (periplasm), EC 3.1.1.5
   H2O + 1-Acyl-sn-glycero-3-phosphoethanolamine hexadec-9-enoyl <=> H+ + Glycerophosphoethanolamine + hexadecenoate  (cytosol_0)
   Genes: 6666666.378008.peg.741

124. Lysophospholipase L2 (2-acylglycerophosphoethanolamine, n-C12:0), EC 3.1.1.5
   H2O + 2-Acyl-sn-glycero-3-phosphoethanolamine dodecanoyl <=> H+ + Glycerophosphoethanolamine + ddca  (cytosol_0)
   Genes: 6666666.378008.peg.741

125. Lysophospholipase L1 (2-acylglycerophosphoethanolamine, n-C18:1) (periplasm), EC 3.1.1.5
   H2O + L-2-Lysophosphatidylethanolamine <=> H+ + Glycerophosphoethanolamine + octadecenoate  (cytosol_0)
   Genes: 6666666.378008.peg.741

126. Lysophospholipase L2 (2-acylglycerophosphoethanolamine, n-C16:0), EC 3.1.1.5
   H2O + 2-Acyl-sn-glycero-3-phosphoethanolamine (n-C16:0) <=> H+ + Palmitate + Glycerophosphoethanolamine  (cytosol_0)

127. Lysophospholipase L1 (2-acylglycerophosphotidate, n-C16:0) (periplasm), EC 3.1.1.5
   H2O + 1-hexadecanoyl-sn-glycerol 3-phosphate <=> 2 H+ + Glycerol-3-phosphate + Palmitate  (cytosol_0)
   Genes: 6666666.378008.peg.741

128. isopentadecanoyl-CDPdiacylglycerol:sn-glycerol-3-phosphate 3-phosphatidyltransferase, EC 2.7.8.5
   Glycerol-3-phosphate + CDP-1,2-diisopentadecanoylglycerol <=> CMP + Diisopentadecanoylphosphatidylglycerophosphate  (cytosol_0)
   Genes: 6666666.378008.peg.710 or 6666666.378008.peg.2294 or 6666666.378008.peg.710 or 6666666.378008.peg.2294

129. Lysophospholipase L2 (2-acylglycerophosphotidate, n-C12:0), EC 3.1.1.5
   H2O + 2-dodecanoyl-sn-glycerol 3-phosphate <=> 2 H+ + Glycerol-3-phosphate + ddca  (cytosol_0)
   Genes: 6666666.378008.peg.741

130. Lysophospholipase L1 (2-acylglycerophosphotidate, n-C12:0) (periplasm), EC 3.1.1.5
   H2O + 1-dodecanoyl-sn-glycerol 3-phosphate <=> H+ + Glycerol-3-phosphate + ddca  (cytosol_0)
   Genes: 6666666.378008.peg.741

131. Lysophospholipase L2 (2-acylglycerophosphotidate, n-C18:1), EC 3.1.1.5
   H2O + 2-octadec-11-enoyl-sn-glycerol 3-phosphate <=> 2 H+ + Glycerol-3-phosphate + octadecenoate  (cytosol_0)
   Genes: 6666666.378008.peg.741

132. Lysophospholipase L1 (2-acylglycerophosphotidate, n-C18:1) (periplasm), EC 3.1.1.5
   H2O + 1-octadec-11-enoyl-sn-glycerol 3-phosphate <=> 2 H+ + Glycerol-3-phosphate + octadecenoate  (cytosol_0)
   Genes: 6666666.378008.peg.741

133. anteisopentadecanoyl-CDPdiacylglycerol:sn-glycerol-3-phosphate 3-phosphatidyltransferase, EC 2.7.8.5
   Glycerol-3-phosphate + CDP-1,2-dianteisopentadecanoylglycerol <=> CMP + Dianteisopentadecanoylphosphatidylglycerophosphate  (cytosol_0)
   Genes: 6666666.378008.peg.710 or 6666666.378008.peg.2294 or 6666666.378008.peg.710 or 6666666.378008.peg.2294

134. Phosphatidylglycerol synthase (n-C16:0), EC 2.7.8.5
   Glycerol-3-phosphate + CDP-1,2-dihexadecanoylglycerol <=> CMP + Phosphatidylglycerophosphate dihexadecanoyl  (cytosol_0)

135. Phosphatidylglycerol synthase (n-C18:1), EC 2.7.8.5
   Glycerol-3-phosphate + CDP-1,2-dioctadec-11-enoylglycerol <=> CMP + Phosphatidylglycerophosphate dioctadec-11-enoyl  (cytosol_0)
   Genes: 6666666.378008.peg.710 or 6666666.378008.peg.2294 or 6666666.378008.peg.710 or 6666666.378008.peg.2294

136. Lysophospholipase L2 (2-acylglycerophosphotidate, n-C18:0), EC 3.1.1.5
   H2O + 2-octadecanoyl-sn-glycerol 3-phosphate <=> 2 H+ + Glycerol-3-phosphate + ocdca  (cytosol_0)
   Genes: 6666666.378008.peg.741

137. Lysophospholipase L1 (2-acylglycerophosphotidate, n-C18:0) (periplasm), EC 3.1.1.5
   H2O + 1-octadecanoyl-sn-glycerol 3-phosphate <=> H+ + Glycerol-3-phosphate + ocdca  (cytosol_0)
   Genes: 6666666.378008.peg.741

138. isohexadecanoyl-CDPdiacylglycerol:sn-glycerol-3-phosphate 3-phosphatidyltransferase, EC 2.7.8.5
   Glycerol-3-phosphate + CDP-1,2-diisohexadecanoylglycerol <=> CMP + Diisohexadecanoylphosphatidylglycerophosphate  (cytosol_0)
   Genes: 6666666.378008.peg.710 or 6666666.378008.peg.2294 or 6666666.378008.peg.710 or 6666666.378008.peg.2294

139. Lysophospholipase L2 (2-acylglycerophosphotidate, n-C16:1), EC 3.1.1.5
   H2O + 2-hexadec-9-enoyl-sn-glycerol 3-phosphate <=> 2 H+ + Glycerol-3-phosphate + hexadecenoate  (cytosol_0)
   Genes: 6666666.378008.peg.741

140. glycerol-3-phosphate dehydrogenase (menaquinone-8), EC 1.1.99.5
   Glycerol-3-phosphate + Menaquinone 8 => Glycerone-phosphate + Menaquinol 8  (cytosol_0)
   Genes: 6666666.378008.peg.1856

141. Glycerone phosphate phosphohydrolase (alkaline optimum), EC 3.1.3.1, 3.1.3.2
   H2O + Glycerone-phosphate => Phosphate + Glycerone  (cytosol_0)

142. fumarate reductase, EC 1.3.99.1
   Fumarate + Menaquinol 8 <=> Succinate + Menaquinone 8  (cytosol_0)
   Genes: 6666666.378008.peg.2274 or 6666666.378008.peg.2275

143. fumarate reductase, EC 1.3.99.1
   Fumarate + 2-Demethylmenaquinol 8 <=> Succinate + 2-Demethylmenaquinone 8  (cytosol_0)
   Genes: 6666666.378008.peg.2274 or 6666666.378008.peg.2275

144. quinone reductase, EC 1.6.5.2, 1.6.5.3
   NADH + H+ + 2-Demethylmenaquinone 8 => NAD + 2-Demethylmenaquinol 8  (cytosol_0)
   Genes: 6666666.378008.peg.663

145. S-adenosylmethione:2-demethylmenaquinone methyltransferase
   S-Adenosyl-L-methionine + 2-Demethylmenaquinone 8 => S-Adenosyl-homocysteine + H+ + Menaquinone 8  (cytosol_0)

146. S adenosyl L methionine E prop 1 ene 1 2 3 tricarboxylate 2 O methyltransferase, EC 2.1.1.144
   S-Adenosyl-L-methionine + trans-Aconitate <=> S-Adenosyl-homocysteine + (E)-3-(Methoxycarbonyl)pent-2-enedioate  (cytosol_0)
   Genes: 6666666.378008.peg.1559

147. S-adenosylmethione:2-demthylmenaquinone methyltransferase (menaquinone 7)
   S-Adenosyl-homocysteine + H+ + Menaquinone 7 => S-Adenosyl-L-methionine + 2dmmq7  (cytosol_0)

148. Biotin synthase, EC 2.8.1.6
   S-Adenosyl-L-methionine + S + Dethiobiotin => L-Methionine + H+ + BIOT + 5'-Deoxyadenosine  (cytosol_0)

149. Biotin:apo-[propionyl-CoA:carbon-dioxide ligase (ADP-forming)], EC 6.3.4.10
   ATP + BIOT + Apo-[propionyl-CoA-carboxylase (ATP-hydrolysing)] <=> PPi + AMP + H+ + Holo-[propionyl-CoA-carboxylase (ATP-hydrolysing)]  (cytosol_0)
   Genes: 6666666.378008.peg.2208

150. Biotin-amide amidohydrolase, EC 3.5.1.12
   H2O + Biotin amide <=> NH3 + BIOT  (cytosol_0)

151. 1 4 dihydroxy 2 naphthoate octaprenyltransferase
   NADH + CO2 + PPi + H+ + 2dmmq7 => NAD + 1-4-Dihydroxy-2-naphthoate + all-trans-Heptaprenyl diphosphate  (cytosol_0)

152. rxn12008, EC 2.5.1.-
   Isopentenyldiphosphate + all-trans-Heptaprenyl diphosphate => PPi + H+ + Farnesylfarnesylgeraniol  (cytosol_0)

153. NADH dehydrogenase (menaquinone-8 & 0 protons), EC 1.6.5.3
   NADH + H+ + Menaquinone 8 => NAD + Menaquinol 8  (cytosol_0)

154. Glycolate oxidase
   Glycolate + Menaquinone 8 => Glyoxalate + Menaquinol 8  (cytosol_0)
   Genes: 6666666.378008.peg.220 or 6666666.378008.peg.219 or 6666666.378008.peg.218

155. aldehyde dehydrogenase (glyoxylate, NAD)
   H2O + NAD + Glyoxalate <=> NADH + 2 H+ + Oxalate  (cytosol_0)
   Genes: 6666666.378008.peg.4183 or 6666666.378008.peg.4183

156. Glycolate oxidase
   Glycolate + 2-Demethylmenaquinone 8 => Glyoxalate + 2-Demethylmenaquinol 8  (cytosol_0)
   Genes: 6666666.378008.peg.220 or 6666666.378008.peg.219 or 6666666.378008.peg.218

157. Lysophospholipase L2 (2-acylglycerophosphotidate, n-C16:0), EC 3.1.1.5
   H2O + 2-hexadecanoyl-sn-glycerol 3-phosphate <=> 2 H+ + Glycerol-3-phosphate + Palmitate  (cytosol_0)
   Genes: 6666666.378008.peg.741

158. Phosphatidylglycerol synthase (n-C14:1), EC 2.7.8.5
   Glycerol-3-phosphate + CDP-1,2-ditetradec-7-enoylglycerol <=> CMP + Phosphatidylglycerophosphate ditetradec-7-enoyl  (cytosol_0)
   Genes: 6666666.378008.peg.710 or 6666666.378008.peg.2294 or 6666666.378008.peg.710 or 6666666.378008.peg.2294

159. Lysophospholipase L2 (2-acylglycerophosphotidate, n-C14:0), EC 3.1.1.5
   H2O + 2-tetradecanoyl-sn-glycerol 3-phosphate <=> 2 H+ + Glycerol-3-phosphate + Myristic acid  (cytosol_0)
   Genes: 6666666.378008.peg.741

160. Phosphatidylglycerol synthase (n-C14:0), EC 2.7.8.5
   Glycerol-3-phosphate + CDP-1,2-ditetradecanoylglycerol <=> CMP + Phosphatidylglycerophosphate ditetradecanoyl  (cytosol_0)
   Genes: 6666666.378008.peg.710 or 6666666.378008.peg.2294 or 6666666.378008.peg.710 or 6666666.378008.peg.2294

161. Lysophospholipase L1 (2-acylglycerophosphotidate, n-C16:1) (periplasm), EC 3.1.1.5
   H2O + 1-hexadec-9-enoyl-sn-glycerol 3-phosphate <=> 2 H+ + Glycerol-3-phosphate + hexadecenoate  (cytosol_0)
   Genes: 6666666.378008.peg.741

162. isotetradecanoyl-CDPdiacylglycerol:sn-glycerol-3-phosphate 3-phosphatidyltransferase, EC 2.7.8.5
   Glycerol-3-phosphate + CDP-1,2-diisotetradecanoylglycerol <=> CMP + Diisotetradecanoylphosphatidylglycerophosphate  (cytosol_0)
   Genes: 6666666.378008.peg.710 or 6666666.378008.peg.2294 or 6666666.378008.peg.710 or 6666666.378008.peg.2294

163. Lysophospholipase L1 (2-acylglycerophosphotidate, n-C14:0) (periplasm), EC 3.1.1.5
   H2O + 1-tetradecanoyl-sn-glycerol 3-phosphate <=> H+ + Glycerol-3-phosphate + Myristic acid  (cytosol_0)

164. Phosphatidylglycerol synthase (n-C12:0), EC 2.7.8.5
   Glycerol-3-phosphate + CDP-1,2-didodecanoylglycerol <=> CMP + Phosphatidylglycerophosphate didodecanoyl  (cytosol_0)
   Genes: 6666666.378008.peg.710 or 6666666.378008.peg.2294 or 6666666.378008.peg.710 or 6666666.378008.peg.2294

165. Phosphatidylglycerol synthase (n-C16:1), EC 2.7.8.5
   Glycerol-3-phosphate + CDP-1,2-dihexadec-9-enoylglycerol <=> CMP + Phosphatidylglycerophosphate dihexadec-9-enoyl  (cytosol_0)

166. Lysophospholipase L2 (2-acylglycerophosphoethanolamine, n-C14:0), EC 3.1.1.5
   H2O + 2-Acyl-sn-glycero-3-phosphoethanolamine tetradecanoyl <=> H+ + Glycerophosphoethanolamine + Myristic acid  (cytosol_0)
   Genes: 6666666.378008.peg.741

167. Lysophospholipase L2 (2-acylglycerophosphoethanolamine, n-C18:1), EC 3.1.1.5
   H2O + 2-Acyl-sn-glycero-3-phosphoethanolamine octadec-11-enoyl <=> H+ + Glycerophosphoethanolamine + octadecenoate  (cytosol_0)

168. Lysophospholipase L2 (2-acylglycerophosphoethanolamine, n-C18:0), EC 3.1.1.5
   H2O + 2-Acyl-sn-glycero-3-phosphoethanolamine (n-C18:0) <=> H+ + Glycerophosphoethanolamine + ocdca  (cytosol_0)
   Genes: 6666666.378008.peg.741

169. Lysophospholipase L1 (2-acylglycerophosphoethanolamine, n-C14:0) (periplasm), EC 3.1.1.5
   H2O + 1-Acyl-sn-glycero-3-phosphoethanolamine tetradecanoyl <=> H+ + Glycerophosphoethanolamine + Myristic acid  (cytosol_0)
   Genes: 6666666.378008.peg.741

170. Lysophospholipase L1 (2-acylglycerophosphoethanolamine, n-C12:0) (periplasm), EC 3.1.1.5
   H2O + 1-Acyl-sn-glycero-3-phosphoethanolamine dodecanoyl <=> H+ + Glycerophosphoethanolamine + ddca  (cytosol_0)
   Genes: 6666666.378008.peg.741

171. Lysophospholipase L1 (2-acylglycerophosphoethanolamine, n-C16:0) (periplasm), EC 3.1.1.5
   H2O + 1-Acyl-sn-glycero-3-phosphoethanolamine hexadecanoyl <=> H+ + Palmitate + Glycerophosphoethanolamine  (cytosol_0)
   Genes: 6666666.378008.peg.741

172. Lysophospholipase L1 (2-acylglycerophosphoglycerol, n-C16:0) (periplasm), EC 3.1.1.5
   H2O + 1-Acyl-sn-glycero-3-phosphoglycerol hexadecanoyl <=> H+ + Palmitate + Glycerophosphoglycerol  (cytosol_0)

173. Lysophospholipase L2 (2-acylglycerophosphoglycerol, n-C16:0), EC 3.1.1.5
   H2O + 2-Acyl-sn-glycero-3-phosphoglycerol hexadecanoyl <=> H+ + Palmitate + Glycerophosphoglycerol  (cytosol_0)
   Genes: 6666666.378008.peg.741

174. Glycerophosphodiester phosphodiesterase (Glycerophosphoglycerol), EC 3.1.4.46
   H2O + Glycerophosphoglycerol => H+ + Glycerol-3-phosphate + Glycerol  (cytosol_0)
   Genes: 6666666.378008.peg.3131

175. Lysophospholipase L1 (2-acylglycerophosphoglycerol, n-C16:1) (periplasm), EC 3.1.1.5
   H2O + 1-Acyl-sn-glycero-3-phosphoglycerol hexadec-9-enoyl <=> H+ + Glycerophosphoglycerol + hexadecenoate  (cytosol_0)
   Genes: 6666666.378008.peg.741

176. Lysophospholipase L2 (2-acylglycerophosphoglycerol, n-C12:0), EC 3.1.1.5
   H2O + 2-Acyl-sn-glycero-3-phosphoglycerol dodecanoyl <=> H+ + ddca + Glycerophosphoglycerol  (cytosol_0)
   Genes: 6666666.378008.peg.741

177. Lysophospholipase L1 (2-acylglycerophosphoglycerol, n-C12:0) (periplasm), EC 3.1.1.5
   H2O + 1-Acyl-sn-glycero-3-phosphoglycerol dodecanoyl <=> H+ + ddca + Glycerophosphoglycerol  (cytosol_0)

178. Lysophospholipase L1 (2-acylglycerophosphoglycerol, n-C18:0) (periplasm), EC 3.1.1.5
   H2O + 1-Acyl-sn-glycero-3-phosphoglycerol octadecanoyl <=> H+ + ocdca + Glycerophosphoglycerol  (cytosol_0)

179. Lysophospholipase L2 (2-acylglycerophosphoglycerol, n-C18:0), EC 3.1.1.5
   H2O + 2-Acyl-sn-glycero-3-phosphoglycerol octadecanoyl <=> H+ + ocdca + Glycerophosphoglycerol  (cytosol_0)
   Genes: 6666666.378008.peg.741

180. Lysophospholipase L1 (2-acylglycerophosphoglycerol, n-C14:1) (periplasm), EC 3.1.1.5
   H2O + 1-Acyl-sn-glycero-3-phosphoglycerol tetradec-7-enoyl <=> H+ + Glycerophosphoglycerol + tetradecenoate  (cytosol_0)

181. Lysophospholipase L2 (2-acylglycerophosphoglycerol, n-C14:0), EC 3.1.1.5
   H2O + 2-Acyl-sn-glycero-3-phosphoglycerol tetradecanoyl <=> H+ + Glycerophosphoglycerol + Myristic acid  (cytosol_0)
   Genes: 6666666.378008.peg.741

182. Lysophospholipase L2 (2-acylglycerophosphoglycerol, n-C18:1), EC 3.1.1.5
   H2O + 2-Acyl-sn-glycero-3-phosphoglycerol octadec-11-enoyl <=> H+ + Glycerophosphoglycerol + octadecenoate  (cytosol_0)
   Genes: 6666666.378008.peg.741

183. Lysophospholipase L1 (2-acylglycerophosphoglycerol, n-C14:0) (periplasm), EC 3.1.1.5
   H2O + 1-Acyl-sn-glycero-3-phosphoglycerol tetradecanoyl <=> H+ + Glycerophosphoglycerol + Myristic acid  (cytosol_0)
   Genes: 6666666.378008.peg.741

184. Lysophospholipase L1 (2-acylglycerophosphoglycerol, n-C18:1) (periplasm), EC 3.1.1.5
   H2O + 1-Acyl-sn-glycero-3-phosphoglycerol octadec-11-enoyl <=> H+ + Glycerophosphoglycerol + octadecenoate  (cytosol_0)
   Genes: 6666666.378008.peg.741

185. Lysophospholipase L2 (2-acylglycerophosphoglycerol, n-C16:1), EC 3.1.1.5
   H2O + 2-Acyl-sn-glycero-3-phosphoglycerol hexadec-9-enoyl <=> H+ + Glycerophosphoglycerol + hexadecenoate  (cytosol_0)
   Genes: 6666666.378008.peg.741

186. fatty-acid--CoA ligase (hexadecenoate), peroxisomal
   ATP + CoA + hexadecenoate => PPi + AMP + Hexadecenoyl-CoA  (cytosol_0)

187. Lysophospholipase L2 (2-acylglycerophosphoethanolamine, n-C16:1), EC 3.1.1.5
   H2O + 2-Acyl-sn-glycero-3-phosphoethanolamine hexadec-9-enoyl <=> H+ + Glycerophosphoethanolamine + hexadecenoate  (cytosol_0)
   Genes: 6666666.378008.peg.741

188. Lysophospholipase L1 (2-acylglycerophosphoethanolamine, n-C14:1) (periplasm), EC 3.1.1.5
   H2O + 1-Acyl-sn-glycero-3-phosphoethanolamine tetradec-7-enoyl <=> H+ + Glycerophosphoethanolamine + tetradecenoate  (cytosol_0)
   Genes: 6666666.378008.peg.741

189. fatty-acid--CoA ligase (octadecenoate)
   ATP + CoA + octadecenoate => PPi + AMP + Octadecenoyl-CoA  (cytosol_0)

190. succinate dehyrdogenase
   FADH2 + Ubiquinone-8 => FAD + H+ + Ubiquinol-8  (cytosol_0)
   Genes: 6666666.378008.peg.2274 or 6666666.378008.peg.2275

191. isohexadecanoyl-phosphatidate cytidylyltransferase, EC 2.7.7.41
   CTP + 1,2-diisohexadecanoyl-sn-glycerol 3-phosphate <=> PPi + H+ + CDP-1,2-diisohexadecanoylglycerol  (cytosol_0)

192. isohexadecanoyl-CDPdiacylglycerol-serine O-phosphatidyltransferase, EC 2.7.8.8
   L-Serine + CDP-1,2-diisohexadecanoylglycerol => CMP + 2 H+ + Diisohexadecanoylphosphatidylserine  (cytosol_0)
   Genes: 6666666.378008.peg.310

193. isohexadecanoyl-phosphatidylserine decarboxylase, EC 4.1.1.65
   2 H+ + Diisohexadecanoylphosphatidylserine <=> CO2 + Diisohexadecanoylphosphatidylethanolamine  (cytosol_0)
   Genes: 6666666.378008.peg.311

194. ATP:nucleoside-phosphate phosphotransferase, EC 2.7.4.4
   ATP + Nucleoside phosphate <=> ADP + NDP  (cytosol_0)
   Genes: 6666666.378008.peg.1201

195. CDP-diacylglycerol synthetase (n-C14:1), EC 2.7.7.41
   CTP + 1,2-ditetradec-7-enoyl-sn-glycerol 3-phosphate <=> PPi + H+ + CDP-1,2-ditetradec-7-enoylglycerol  (cytosol_0)

196. Phosphatidylserine syntase (n-C14:1), EC 2.7.8.8
   L-Serine + CDP-1,2-ditetradec-7-enoylglycerol => CMP + 2 H+ + phosphatidylserine ditetradec-7-enoyl  (cytosol_0)
   Genes: 6666666.378008.peg.310

197. Phosphatidylserine decarboxylase (n-C14:1), EC 4.1.1.65
   2 H+ + phosphatidylserine ditetradec-7-enoyl <=> CO2 + phosphatidylethanolamine ditetradec-7-enoyl  (cytosol_0)
   Genes: 6666666.378008.peg.311

198. O3 acetyl L serine thiosulfate 2 amino 2 carboxyethyltransferase reducing L cysteine forming, EC 2.5.1.47, 2.5.1.49
   H2S2O3 + O-Acetyl-L-serine + trdrd => Acetate + H+ + Sulfite + L-Cysteine + trdox  (cytosol_0)
   Genes: 6666666.378008.peg.3575 or 6666666.378008.peg.587

199. 2C methyl D erythritol 2 4 cyclodiphosphate dehydratase
   NADH + H+ + 2-C-methyl-D-erythritol2-4-cyclodiphosphate => H2O + NAD + 1-Hydroxy-2-methyl-2-butenyl 4-diphosphate  (cytosol_0)

200. rxn02687, EC 1.1.1.379, 1.2.1.-
   NAD + (R)-Mandelate <=> NADH + H+ + Benzoylformate  (cytosol_0)
   Genes: 6666666.378008.peg.2268

201. ATP sedoheptulose 1 phosphotransferase, EC 2.7.1.3
   ATP + Volemulose <=> ADP + Sedoheptulose 1-phosphate  (cytosol_0)
   Genes: 6666666.378008.peg.2655

202. Protein glutamine amidohydrolase, EC 3.5.1.44
   H2O + Protein glutamine <=> NH3 + Protein glutamate  (cytosol_0)
   Genes: 6666666.378008.peg.921 or 6666666.378008.peg.75 or 6666666.378008.peg.921 or 6666666.378008.peg.75

203. NAD kinase (dTTP), EC 2.7.1.23
   NAD + TTP <=> NADP + H+ + dTDP  (cytosol_0)

204. methionyl aminopeptidase
   H2O + gly-pro-L => Glycine + L-Proline  (cytosol_0)
   Genes: 6666666.378008.peg.2303 or 6666666.378008.peg.1363 or 6666666.378008.peg.157 or 6666666.378008.peg.1300 or 6666666.378008.peg.157 or 6666666.378008.peg.2861

205. FACOAL150(anteiso), EC 6.2.1.3
   ATP + CoA + fa4 => PPi + AMP + fa4coa  (cytosol_0)

206. isotetradecanoyl-phosphatidate cytidylyltransferase, EC 2.7.7.41
   CTP + 1,2-diisotetradecanoyl-sn-glycerol 3-phosphate <=> PPi + H+ + CDP-1,2-diisotetradecanoylglycerol  (cytosol_0)

207. isotetradecanoyl-CDPdiacylglycerol-serine O-phosphatidyltransferase, EC 2.7.8.8
   L-Serine + CDP-1,2-diisotetradecanoylglycerol => CMP + 2 H+ + Diisotetradecanoylphosphatidylserine  (cytosol_0)
   Genes: 6666666.378008.peg.310

208. isotetradecanoyl-phosphatidylserine decarboxylase, EC 4.1.1.65
   2 H+ + Diisotetradecanoylphosphatidylserine <=> CO2 + Diisotetradecanoylphosphatidylethanolamine  (cytosol_0)

209. Biuret amidohydrolase, EC 3.5.1.84
   H2O + H+ + Biuret <=> CO2 + NH3 + Urea  (cytosol_0)
   Genes: 6666666.378008.peg.4321

210. D ribose aldose ketose isomerase, EC 5.3.1.20
   D-Ribose <=> D-Ribulose  (cytosol_0)
   Genes: 6666666.378008.peg.4209

211. NCAIR synthetase and NCAIR mutase
   ATP + H2CO3 + AIR => ADP + Phosphate + H+ + 5'-Phosphoribosyl-4-carboxy-5-aminoimidazole  (cytosol_0)

212. 14-methyl-trans-pentadec-2-enoyl-ACP:NAD+ oxidoreductase (A-specific), EC 1.3.1.0
   NADH + H+ + 14-methyl-trans-pentadec-2-enoyl-ACP => NAD + 14-methyl-pentadecanoyl-ACP  (cytosol_0)
   Genes: 6666666.378008.peg.3316 or 6666666.378008.peg.557 or 6666666.378008.peg.1675 or 6666666.378008.peg.1473 or 6666666.378008.peg.3316 or 6666666.378008.peg.557 or 6666666.378008.peg.1675 or 6666666.378008.peg.1473

213. 4-amino-5-hydroxymethyl-2-methylpyrimidine synthetase
   H2O + AIR <=> 0.5 O2 + Phosphate + H+ + Glycolaldehyde + Toxopyrimidine  (cytosol_0)

214. Undecaprenyl-diphospho-N-acetylmuramoyl-(N-acetylglucosamine)-, EC 6.3.1.2
   ATP + NH3 + Undecaprenyl-diphospho-N-acetylmuramoyl-(N-acetylglucosamine)-L-alanyl-D-glutamyl-L-lysyl-D-alanyl-D-alanine => ADP + Phosphate + H+ + Undecaprenyl-diphospho-N-acetylmuramoyl-(N-acetylglucosamine)-L-alanyl-D-glutaminyl-L-lysyl-D-alanyl-D-alanine  (cytosol_0)

215. 10-methyl-trans-undec-2-enoyl-ACP:NAD+ oxidoreductase (A-specific), EC 1.3.1.0
   NADH + H+ + 10-methyl-trans-undec-2-enoyl-ACP => NAD + 10-methyl-undecanoyl-ACP  (cytosol_0)

216. 10-methyl-undecanoyl-ACP:malonyl-[acyl-carrier-protein] C-acyltransferase (decarboxylating), EC 2.3.1.0
   Malonyl-acyl-carrierprotein- + 10-methyl-undecanoyl-ACP => CO2 + ACP + 12-methyl-3-oxo-tridecanoyl-ACP  (cytosol_0)
   Genes: 6666666.378008.peg.957 or 6666666.378008.peg.4759 or 6666666.378008.peg.1198 or 6666666.378008.peg.3755 or 6666666.378008.peg.2887 or 6666666.378008.peg.957 or 6666666.378008.peg.4759 or 6666666.378008.peg.1198 or 6666666.378008.peg.3755 or 6666666.378008.peg.2887 or 6666666.378008.peg.957 or 6666666.378008.peg.4759 or 6666666.378008.peg.1198

217. 12-methyl-3-oxo-tridecanoyl-ACP:NADP+ oxidoreductase, EC 1.1.1.0
   NADPH + H+ + 12-methyl-3-oxo-tridecanoyl-ACP <=> NADP + 12-methyl-3-hydroxy-tridecanoyl-ACP  (cytosol_0)

218. 6-methyl-trans-hept-2-enoyl-ACP:NAD+ oxidoreductase (A-specific), EC 1.3.1.0
   NADH + H+ + 6-methyl-trans-hept-2-enoyl-ACP => NAD + 6-methyl-heptanoyl-ACP  (cytosol_0)
   Genes: 6666666.378008.peg.3316 or 6666666.378008.peg.557 or 6666666.378008.peg.1675 or 6666666.378008.peg.1473 or 6666666.378008.peg.3316 or 6666666.378008.peg.557 or 6666666.378008.peg.1675 or 6666666.378008.peg.1473

219. 6-methyl-heptanoyl-ACP:malonyl-[acyl-carrier-protein] C-acyltransferase (decarboxylating), EC 2.3.1.0
   Malonyl-acyl-carrierprotein- + 6-methyl-heptanoyl-ACP => CO2 + ACP + 8-methyl-3-oxo-nonanoyl-ACP  (cytosol_0)
   Genes: 6666666.378008.peg.957 or 6666666.378008.peg.4759 or 6666666.378008.peg.1198 or 6666666.378008.peg.3755 or 6666666.378008.peg.2887 or 6666666.378008.peg.957 or 6666666.378008.peg.4759 or 6666666.378008.peg.1198 or 6666666.378008.peg.3755 or 6666666.378008.peg.2887 or 6666666.378008.peg.957 or 6666666.378008.peg.4759 or 6666666.378008.peg.1198

220. 8-methyl-3-oxo-nonanoyl-ACP:NADP+ oxidoreductase, EC 1.1.1.0
   NADPH + H+ + 8-methyl-3-oxo-nonanoyl-ACP <=> NADP + 8-methyl-3-hydroxy-nonanoyl-ACP  (cytosol_0)
   Genes: 6666666.378008.peg.1614 or 6666666.378008.peg.3071 or 6666666.378008.peg.1195 or 6666666.378008.peg.2985 or 6666666.378008.peg.3363 or 6666666.378008.peg.2893 or 6666666.378008.peg.1614 or 6666666.378008.peg.3071 or 6666666.378008.peg.1195 or 6666666.378008.peg.2985 or 6666666.378008.peg.3363 or 6666666.378008.peg.2893 or 6666666.378008.peg.1614 or 6666666.378008.peg.3071 or 6666666.378008.peg.1195 or 6666666.378008.peg.2985 or 6666666.378008.peg.3363 or 6666666.378008.peg.2893 or 6666666.378008.peg.1614 or 6666666.378008.peg.3071 or 6666666.378008.peg.1195 or 6666666.378008.peg.2985 or 6666666.378008.peg.3363 or 6666666.378008.peg.2893 or 6666666.378008.peg.1614 or 6666666.378008.peg.3071 or 6666666.378008.peg.1195 or 6666666.378008.peg.2985 or 6666666.378008.peg.3363 or 6666666.378008.peg.2893 or 6666666.378008.peg.1614 or 6666666.378008.peg.3071 or 6666666.378008.peg.1195 or 6666666.378008.peg.2985 or 6666666.378008.peg.3363 or 6666666.378008.peg.2893

221. guanylate kinase (GMP:dATP)
   H+ + dATP + GMP <=> GDP + dADP  (cytosol_0)
   Genes: 6666666.378008.peg.1201

222. rxn03282, EC 1.1.1.1
   NAD + 5beta-Cholestane-3alpha,7alpha,26-triol <=> NADH + H+ + 3alpha,7alpha-Dihydroxy-5beta-cholestan-26-al  (cytosol_0)
   Genes: 6666666.378008.peg.980 or 6666666.378008.peg.980

223. RNA transcription
   => RNA transcription  (cytosol_0)
   Genes: 6666666.378008.peg.1314 or 6666666.378008.peg.490 or 6666666.378008.peg.3679 or 6666666.378008.peg.149 or 6666666.378008.peg.3959 or 6666666.378008.peg.149 or 6666666.378008.peg.2512 or 6666666.378008.peg.2951 or 6666666.378008.peg.1312 or 6666666.378008.peg.149

224. rxn02260, EC 3.1.2.4, 6.2.1.-
   ATP + CoA + H+ + Hydracrylic acid => ADP + Phosphate + 3-Hydroxypropanoyl-CoA  (cytosol_0)

225. Lysophospholipase L1 (2-acylglycerophosphotidate, n-C14:1) (periplasm), EC 3.1.1.5
   H2O + 1-tetradec-7-enoyl-sn-glycerol 3-phosphate => 2 H+ + Glycerol-3-phosphate + tetradecenoate  (cytosol_0)

226. CDP-diacylglycerol synthetase (n-C12:0), EC 2.7.7.41
   CTP + 1,2-didodecanoyl-sn-glycerol 3-phosphate <=> PPi + H+ + CDP-1,2-didodecanoylglycerol  (cytosol_0)
   Genes: 6666666.378008.peg.1248